One subsystem of SRR9274794.asm1 (Gibbons-Lab/2021_microbiome_course_data), a genome-scale metabolic model of an organism or community that the file does not name: 3 reactions and 2 genes.
The model file names no subsystems; reactions are grouped by the subsystem or pathway that their identifiers have in BiGG, VMH, KEGG or MetaCyc, so a group may be only a fragment of its pathway.

1. Acid phosphatase (FMN), EC 3.1.3.102, 3.1.3.2
   FMN C17H19N4O9P + H2O => Phosphate + Riboflavin C17H20N4O6  (cytosol)
   Genes: k141_14_38

2. GTP cyclohydrolase II
   GTP + 3 H2O => 2 5 Diamino 6 hydroxy 4 5 phosphoribosylamino pyrimidine + Formate + 2 H+ + Diphosphate  (cytosol)

3. Diaminohydroxyphosphoribosylaminopyrimidine deaminase
   2 5 Diamino 6 hydroxy 4 5 phosphoribosylamino pyrimidine + H2O + H+ => 5-Amino-6-(5'-phosphoribosylamino)uracil + Ammonium  (cytosol)
   Genes: k141_2_7

Genes: k141_14_38, k141_2_7

Subsystem: Riboflavin metabolism